# Protein export - Yersinia pseudotuberculosis IP 32953 (serotype 1)
KEGG pathway ypo03060
Organism: Yersinia pseudotuberculosis IP 32953 (serotype 1) (Prokaryotes > Bacteria > Enterobacteria > Yersinia)
Genes are placed on KEGG's reference pathway by orthology. The organism may not use every step.
Class: Genetic Information Processing > Folding, sorting and degradation

Genes
* secY (BZ17_2909): preprotein translocase, SecY subunit [K03076]
* secE (BZ17_2297): preprotein translocase, SecE subunit [K03073]
* secG (BZ17_2088): preprotein translocase, SecG subunit [K03075]
* secD (BZ17_1616): export membrane protein SecD [K03072]
* secF (BZ17_1615): export membrane protein secF [K03074]
* yajC (BZ17_1617): preprotein translocase, YajC subunit [K03210]
* yidC (BZ17_2628): membrane protein insertase [K03217]
* secA (BZ17_1858): preprotein translocase, SecA subunit [K03070; EC 7.4.2.8]
* secB (BZ17_2532): protein-export chaperone SecB [K03071]
* BZ17_1859: secretion monitor family protein [K13301]
* ffh (BZ17_1718): signal recognition particle protein [K03106; EC 3.6.5.4]
* ftsY (BZ17_2362): signal recognition particle-docking protein FtsY [K03110]
* tatA (BZ17_2325): twin arginine-targeting translocase, TatA/E family protein [K03116]
* tatB (BZ17_2324): twin arginine-targeting protein translocase TatB [K03117]
* tatC (BZ17_2323): twin arginine-targeting protein translocase TatC [K03118]
* tatA (BZ17_1453): twin arginine-targeting translocase, TatA/E family protein [K03425]
* lepB (BZ17_3740): signal peptidase I [K03100; EC 3.4.21.89]
* lspA (BZ17_1938): signal peptidase II [K03101; EC 3.4.23.36]
